Amino sugar and nucleotide sugar metabolism in Caldisericum exile AZM16c01
Subsystem of KBase model GCF_000284335.1, a genome-scale metabolic model of Caldisericum exile AZM16c01. It holds 11 reactions and 10 genes.
The model file names no subsystems; reactions are grouped by the subsystem or pathway that their identifiers have in BiGG, VMH, KEGG or MetaCyc, so a group may be only a fragment of its pathway.

1. N-Acetyl-D-glucosamine-6-phosphate amidohydrolase, EC 3.5.1.25
   H2O + N-Acetyl-D-glucosamine 6-phosphate <-> Acetate + D-Glucosamine phosphate  (cytosol)
   Genes: CSE_RS01350

2. D-glucosamine-6-phosphate aminohydrolase (ketol isomerizing), EC 3.5.99.6
   H2O + D-Glucosamine phosphate -> NH3 + D-fructose-6-phosphate  (cytosol)
   Genes: CSE_RS01345

3. D-Glucosamine 1-phosphate 1,6-phosphomutase, EC 5.4.2.10
   D-Glucosamine1-phosphate <-> D-Glucosamine phosphate  (cytosol)
   Genes: CSE_RS04400 and CSE_RS02690

4. UDP-N-acetylmuramate:NADP+ oxidoreductase, EC 1.1.1.158, 1.3.1.98
   NADP + UDP-MurNAc <-> NADPH + H+ + UDP-N-acetylglucosamine enolpyruvate  (cytosol)
   Genes: CSE_RS05780

5. Phosphoenolpyruvate:UDP-N-acetyl-D-glucosamine 1-carboxyvinyl-transferase, EC 2.5.1.7
   UDP-N-acetylglucosamine + Phosphoenolpyruvate <-> Phosphate + UDP-N-acetylglucosamine enolpyruvate  (cytosol)
   Genes: CSE_RS03565

6. chitobiose N-acetylglucosaminohydrolase, EC 3.2.1.52
   H2O + Chitobiose -> 2 N-Acetyl-D-glucosamine  (cytosol)
   Genes: CSE_RS01330

7. Acetyl-CoA:D-glucosamine-1-phosphate N-acetyltransferase, EC 2.3.1.157
   Acetyl-CoA + D-Glucosamine1-phosphate -> CoA + H+ + N-Acetyl-D-glucosamine1-phosphate  (cytosol)
   Genes: CSE_RS02230

8. UTP:N-acetyl-alpha-D-glucosamine-1-phosphate uridylyltransferase, EC 2.7.7.23
   UTP + N-Acetyl-D-glucosamine1-phosphate <-> PPi + UDP-N-acetylglucosamine  (cytosol)
   Genes: CSE_RS02230

9. UDP-N-acetyl-D-glucosamine 2-epimerase, EC 3.2.1.183, 5.1.3.14
   H2O + UDP-N-acetylglucosamine -> UDP + N-Acetyl-D-mannosamine  (cytosol)
   Genes: CSE_RS03570

10. UDP-N-acetyl-D-glucosamine 4-epimerase, EC 5.1.3.2, 5.1.3.7
   UDP-N-acetylglucosamine <-> UDP-N-acetyl-D-galactosamine  (cytosol)
   Genes: CSE_RS07475

11. UDP-N-acetyl-D-glucosamine 2-epimerase, EC 5.1.3.14
   UDP-N-acetylglucosamine <-> UDP-N-acetyl-D-mannosamine  (cytosol)
   Genes: CSE_RS03570